M1_S149.asm1 (Gibbons-Lab/2023_cdiff_venturelli), a genome-scale metabolic model of an organism or community that the file does not name: subsystems with one or two reactions
The model file names no subsystems; reactions are grouped by the subsystem or pathway that their identifiers have in BiGG, VMH, KEGG or MetaCyc, so a group may be only a fragment of its pathway.

- 2-Oxoglutarate + H+ + Isochorismate <=> 2-Succinyl-6-hydroxy-2,4-cyclohexadiene-1-carboxylate + CO2 + Pyruvate in the cytosol. 2 succinyl 6 hydroxy 2 4 cyclohexadiene 1 carboxylate synthase (EC 2.2.1.9, 2.5.1.64, 4.1.1.71, 4.1.3.-, 4.2.99.20), no gene assigned.
- All-trans-Heptaprenyl diphosphate + Isopentenyl diphosphate => All-trans-Octaprenyl diphosphate + Diphosphate in the cytosol. R05611, no gene assigned.
Subsystem: Ubiquinone and other terpenoid-quinone biosynthesis

- 4-Aminobutanal + H2O + NADP+ <=> 4-Aminobutanoate + 2 H+ + NADPH in the cytosol. 4-Aminobutyraldehyde:NAD+ oxidoreductase (EC 1.2.1.3), no gene assigned.
Subsystem: Urea cycle and metabolism of amino groups

- 4-Aminobutanoate [periplasm] + ATP [cytosol] + H2O [cytosol] => 4-Aminobutanoate [cytosol] + ADP [cytosol] + H+ [cytosol] + Phosphate [cytosol]. GABA transport via ABC system  periplasm, encoded by M1_S149_k141_124_213.
- ATP [cytosol] + H2O [cytosol] + Phenylacetaldehyde [periplasm] => ADP [cytosol] + H+ [cytosol] + Phenylacetaldehyde [cytosol] + Phosphate [cytosol]. Phenylacetaldehyde transport via ABC system  periplasm, encoded by M1_S149_k141_23_51.
Subsystem: Transport, ABC system

- 4-Hydroxyphenylacetaldehyde + H2O + NAD+ <=> 4-Hydroxyphenylacetate + 2 H+ + NADH in the cytosol. Aldehyde dehydrogenase  4 hydroxyphenylacetaldehyde  NAD (EC 1.2.1.53), encoded by M1_S149_k141_175_335.
Subsystem: Aromatic Acid Breakdown

- H2O + Salicin 6-phosphate <=> 2-(Hydroxymethyl)phenol + Beta D glucose 6 phosphate in the cytosol. Salicin 6-phosphate glucohydrolase, encoded by M1_S149_k141_171_34.
Subsystem: Energy Production and Conversion

- Arbutin 6-phosphate + H2O => Beta D glucose 6 phosphate + Hydroquinone in the cytosol. Arbutin 6-phosphate glucohydrolase, encoded by M1_S149_k141_171_34.
- N-Acetyl-D-mannosamine + ATP => N-Acetyl-D-mannosamine 6-phosphate + ADP + H+ in the cytosol. N-acetyl-D-mannosamine kinase, encoded by M1_S149_k141_75_112.
Subsystem: Carbohydrate Metabolism

- NAD+ + Palmitoyl-CoA (n-C16:0CoA) <=> H+ + Trans-Hexadec-2-enoyl-CoA + NADH in the cytosol. Acyl-CoA dehydrogenase (hexadecanoyl-CoA), encoded by M1_S149_k141_124_71.
Subsystem: Lipids

- FMN C17H19N4O9P + H2O => Phosphate + Riboflavin C17H20N4O6 in the cytosol. Acid phosphatase (FMN) (EC 3.1.3.102, 3.1.3.2), encoded by M1_S149_k141_138_23.
Subsystem: Riboflavin metabolism

- ADPglucose + H2O => AMP + D-Glucose 1-phosphate + 2 H+ in the cytosol. ADPglucose diphosphatase (EC 3.6.1.13, 3.6.1.21, 3.6.1.9), encoded by M1_S149_k141_80_52.
Subsystem: Nucleotides

- 2-Aminoethylphosphonate + Pyruvate => Phosphonoacetaldehyde + L-Alanine + H+ in the cytosol. 2 aminoethylphosphonate pyruvate transaminase (EC 2.6.1.37), encoded by M1_S149_k141_124_134 and M1_S149_k141_171_188.
- Phosphonoacetaldehyde + H2O => Acetaldehyde + Phosphate in the cytosol. Phosphonoacetaldehyde hydrolase (EC 3.11.1.1), encoded by M1_S149_k141_171_188.
Subsystem: aminophosphonate metabolism

- 5-amino-1-(5-phospho-D-ribosyl)imidazole + H2O => 4-Amino-5-hydroxymethyl-2-methylpyrimidine + Glycolaldehyde + 0.5 O2 + Phosphate in the cytosol. 4 amino 5 hydroxymethyl 2 methylpyrimidine synthetase, encoded by M1_S149_k141_175_36.
Subsystem: Coenzymes and prosthetic groups

- 5-amino-1-(5-phospho-D-ribosyl)imidazole + CO2 <=> 5-amino-1-(5-phospho-D-ribosyl)imidazole-4-carboxylate + H+ in the cytosol. Phosphoribosylaminoimidazole carboxylase (EC 4.1.1.21), encoded by M1_S149_k141_83_104.
Subsystem: IMP Biosynthesis

- L-Aspartate + NAD+ => 2 H+ + Iminoaspartate + NADH in the cytosol. L-aspartate oxidase (EC 1.4.1.21), encoded by M1_S149_k141_175_157.
- L-Aspartate + NADP+ => 2 H+ + Iminoaspartate + NADPH in the cytosol. L-aspartate oxidase (EC 1.4.1.21), encoded by M1_S149_k141_175_157.
Subsystem: Nicotinate and nicotinamide metabolism

- CoA + 4 H+ + O-Succinylbenzoyl-CoA <=> Benzoyl-CoA + Succinyl-CoA in the cytosol. Benzoylsuccinyl-CoA thiolase, no gene assigned.
- Benzoate + 4 H+ + Succinyl-CoA <=> Benzoyl-CoA + Succinate in the cytosol. Succinyl:benzoate CoA transferase, no gene assigned.
Subsystem: Aromatic Compound degradation

- Acetoacetate + Butanoyl-CoA => Acetoacetyl-CoA + Butyrate (n-C4:0) in the cytosol. BUTCT2, encoded by M1_S149_k141_28_43 and M1_S149_k141_28_44.
Subsystem: Lysine degradation

- 2 Hydrogen peroxide => 2 H2O + O2 in the cytosol. Catalase (EC 1.11.1.21, 1.11.1.6), encoded by M1_S149_k141_135_158.
- 2 H+ + 2 Superoxide anion => Hydrogen peroxide + O2 in the cytosol. Superoxide dismutase (EC 1.15.1.1), encoded by M1_S149_k141_135_92.
Subsystem: ROS Detoxification

- Choline + NAD+ => Betaine aldehyde + H+ + NADH in the cytosol. Choline dehydrogenase (EC 1.1.1.1), encoded by M1_S149_k141_171_98.
Subsystem: Other Amino Acid Metabolism

- D-Alanyl-D-alanine + H2O => 2 D-Alanine in the extracellular space. D alanyl aminopeptidase (EC 3.4.13.22), encoded by M1_S149_k141_92_79.
- L Methionine S oxide + Reduced thioredoxin => H2O + L-Methionine + Oxidized thioredoxin in the cytosol. L methionine S oxide reductase  trdrd (EC 1.8.4.13, 1.8.4.14), encoded by M1_S149_k141_175_377.
Subsystem: Amino acids and related molecules

- 4-aminobenzoate-glutamate + H2O + H+ <=> 4-Aminobenzoate + D-Glutamate in the cytosol. DACL, encoded by M1_S149_k141_134_65 or M1_S149_k141_171_177.
Subsystem: Folate biosynthesis

- ATP + CoA + Hexadecanoate (n-C16:0) => AMP + Palmitoyl-CoA (n-C16:0CoA) + Diphosphate in the cytosol. Fatty acid  CoA ligase  hexadecanoate (EC 6.2.1.3), encoded by M1_S149_k141_171_126.
- ATP + CoA + Octadecenoate (n-C18:1) => AMP + Octadecenoyl-CoA (n-C18:1CoA) + Diphosphate in the cytosol. Fatty acid  CoA ligase  octadecenoate, encoded by M1_S149_k141_171_126.
Subsystem: Fatty acid activation

- FADH2 + Menaquinone 8 => FAD + Menaquinol 8 in the cytosol. Menaquinone:FAD oxidoreductase, encoded by M1_S149_k141_47_6.
Subsystem: Energy Metabolism

- Formate + NAD+ => CO2 + NADH in the cytosol. Formate dehydrogenase (EC 1.2.1.2), encoded by M1_S149_k141_75_61 or M1_S149_k141_75_62.
Subsystem: Methane metabolism

- Iron (Fe3+) + Pyoverdine P putida specific <=> Ferrypyoverdine P putida KT2440 specific in the extracellular space. Ferripyoverdine complex formation  P putida KT2440 specific, spontaneous (no gene).
Subsystem: Iron uptake and metabolism

- Farnesyl diphosphate + Isopentenyl diphosphate => Geranylgeranyl diphosphate + Diphosphate in the cytosol. Farnesyltranstransferase (EC 2.5.1.29), encoded by M1_S149_k141_25_115.
- Acetoacetyl-CoA + Acetyl-CoA + H2O => CoA + H+ + Hydroxymethylglutaryl CoA in the cytosol. Hydroxymethylglutaryl CoA synthase (EC 2.3.3.10), no gene assigned.
Subsystem: Cholesterol metabolism

- 4-Aminobutanoate [cytosol] + L-Glutamate [extracellular space] <=> 4-Aminobutanoate [extracellular space] + L-Glutamate [cytosol]. 4-aminobutyrate/glutamate antiport, encoded by M1_S149_k141_28_112.
Subsystem: Putative Transporters

- ATP + (R)-Glycerate => 3-Phospho-D-glycerate + ADP + H+ in the cytosol. Glycerate kinase (EC 2.7.1.31), encoded by M1_S149_k141_171_29.
Subsystem: Glyoxylate Metabolism

- Reduced glutathione + H2O => Cys Gly + L-Glutamate in the cytosol. Glutathione hydralase (periplasmic) (EC 3.4.19.13), encoded by M1_S149_k141_172_83.
Subsystem: Glutathione metabolism

- 2 H+ + Hydroxylamine + NADH <=> H2O + NAD+ + Ammonium in the cytosol. Hydroxylamine reductase (EC 1.7.1.10, 1.7.99.1), encoded by M1_S149_k141_175_375.
- Reduced ferredoxin + 2 H+ + Nitrate => Oxidized ferredoxin + H2O + Nitrite in the cytosol. NAR_syn_2, encoded by M1_S149_k141_175_363.
Subsystem: Nitrite metabolism

- All trans Hexaprenyl diphosphate + Isopentenyl diphosphate => All-trans-Heptaprenyl diphosphate + Diphosphate in the cytosol. Trans-hexaprenyltranstransferase (EC 2.5.1.-), no gene assigned.
Subsystem: Teichoic acid biosynthesis

- 4-Amino-5-hydroxymethyl-2-methylpyrimidine + GTP => 4-Amino-2-methyl-5-phosphomethylpyrimidine + GDP + H+ in the cytosol. Hydroxymethylpyrimidine kinase (GTP), no gene assigned.
Subsystem: Vitamins and Cofactor Biosynthesis

- Mercaptopyruvate + Sulfite => Pyruvate + Thiosulfate in the cytosol. 3-Mercaptopyruvate:Cyanide Sulfurtransferase, encoded by M1_S149_k141_172_82 or M1_S149_k141_58_122.
Subsystem: Sulfite metabolism

- Isocitrate + NAD+ <=> 2-Oxoglutarate + CO2 + NADH in the cytosol. Isocitrate dehydrogenase (NAD) (EC 1.1.1.286, 1.1.1.41), encoded by M1_S149_k141_124_41.
Subsystem: Citrate cycle (TCA cycle)

- Geranylgeranyl diphosphate + 7 Isopentenyl diphosphate + H+ => 7 Diphosphate + Undecaprenyl diphosphate in the cytosol. IPDPUDCT, no gene assigned.
Subsystem: Polyprenyl Metabolism

- Acetyl-CoA + 20 H+ + 7 Malonyl CoA + 14 NADPH => 7 CO2 + 8 CoA + 6 H2O + Hexadecanoate (n-C16:0) + 14 NADP+ in the cytosol. B-ketoacyl synthetase (palmitate, n-C16:0) (EC 2.3.1.41, 2.3.1.85), encoded by M1_S149_k141_53_9.
Subsystem: Fatty acid elongation

- L-Malate + NAD+ => CO2 + NADH + Pyruvate in the cytosol. Malic enzyme (NAD) (EC 1.1.1.38, 1.1.1.39), encoded by M1_S149_k141_94_52.
- H2O + Diphosphate => H+ + 2 Phosphate in the cytosol. Inorganic diphosphatase (EC 3.6.1.1), encoded by M1_S149_k141_47_41.
Subsystem: Anaplerotic Reactions

- L-Methionine <=> D-Methionine in the cytosol. METRR, encoded by M1_S149_k141_165_12 or M1_S149_k141_171_218 or M1_S149_k141_52_51.
Subsystem: Cysteine and methionine metabolism

- Dihydroxyacetone phosphate => Methylglyoxal + Phosphate in the cytosol. Methylglyoxal synthase (EC 4.2.3.3), encoded by M1_S149_k141_25_62 (can also be spontaneous).
Subsystem: Methylglyoxal Metabolism

- DTTP + NAD+ <=> DTDP + NADP+ + H+ in the cytosol. NAD kinase dTTP, no gene assigned.
Subsystem: Nucleotide Metabolism

- ATP + Deamino-NAD+ + L-Glutamine + H2O => AMP + L-Glutamate + H+ + NAD+ + Diphosphate in the cytosol. Nicotinate-mononucleotide adenylyltransferase (EC 6.3.5.1), encoded by M1_S149_k141_124_80.
Subsystem: NAD Metabolism

- Nitrite [cytosol] <=> Nitrite [extracellular space]. Nitrite transport, extracellular, encoded by M1_S149_k141_175_309 or M1_S149_k141_75_106.
- Zinc [extracellular space] => Zinc [cytosol]. Cation Diffusion Facilitator (Cdf) Tcdb:2.A.4.2.3, encoded by M1_S149_k141_171_206 or M1_S149_k141_175_423 or M1_S149_k141_25_22 or M1_S149_k141_52_265 or M1_S149_k141_75_14 or M1_S149_k141_81_107 or M1_S149_k141_94_25.
Subsystem: Channel-type facilitator

- ATP + H2O => ADP + H+ + Phosphate in the cytosol. Nucleoside-triphosphatase (ATP) (EC 3.6.1.15, 3.6.1.3, 3.6.1.5, 3.6.1.8, 3.6.3.1, 3.6.3.10, 3.6.3.11, 3.6.3.12, 3.6.3.14, 3.6.3.15, 3.6.3.16, 3.6.3.17, 3.6.3.18, 3.6.3.19, 3.6.3.2, 3.6.3.20, 3.6.3.21, 3.6.3.22, 3.6.3.23, 3.6.3.24, 3.6.3.25, 3.6.3.26, 3.6.3.27, 3.6.3.28, 3.6.3.29, 3.6.3.3, 3.6.3.30, 3.6.3.31, 3.6.3.32, 3.6.3.33, 3.6.3.34, 3.6.3.35, 3.6.3.36, 3.6.3.37, 3.6.3.38, 3.6.3.39, 3.6.3.4, 3.6.3.40, 3.6.3.41, 3.6.3.42, 3.6.3.43, 3.6.3.44, 3.6.3.46, 3.6.3.47, 3.6.3.48, 3.6.3.49, 3.6.3.5, 3.6.3.50, 3.6.3.51, 3.6.3.52, 3.6.3.53, 3.6.3.54, 3.6.3.6, 3.6.3.7, 3.6.3.8, 3.6.3.9, 3.6.4.1, 3.6.4.10, 3.6.4.11, 3.6.4.12, 3.6.4.13, 3.6.4.2, 3.6.4.3, 3.6.4.4, 3.6.4.5, 3.6.4.6, 3.6.4.7, 3.6.4.8, 3.6.4.9), encoded by M1_S149_k141_175_58 or M1_S149_k141_75_90.
- ATP + H2O => ADP + H+ + Phosphate in the cytosol. ATP maintenance requirement (EC 3.6.1.15, 3.6.1.3, 3.6.1.5), no gene assigned.
Subsystem: Biomass and maintenance functions

- H+ + Oxalate => CO2 + Formate in the cytosol. Oxalate decarboxylase (EC 4.1.1.2), encoded by M1_S149_k141_175_280.
Subsystem: Photorespiration/Glyoxylate Degredation

- ATP + Bicarbonate + Pyruvate => ADP + H+ + Oxaloacetate + Phosphate in the cytosol. Pyruvate carboxylase (EC 6.4.1.1), encoded by M1_S149_k141_54_3.
- Dihydrolipoamide + NAD+ => H+ + Lipoamide + NADH in the cytosol. Pyruvate dehydrogenase (dihydrolipoamide dehydrogenase) reversible (EC 1.8.1.4), encoded by M1_S149_k141_171_95.
Subsystem: TCA cycle

- H+ + Lipoamide + Pyruvate => S-Acetyldihydrolipoamide + CO2 in the cytosol. Pyruvate dehydrogenase (lipoamide) (EC 1.2.4.1), no gene assigned.
- S-Acetyldihydrolipoamide + CoA <=> Acetyl-CoA + Dihydrolipoamide in the cytosol. Pyruvate dehydrogenase (dihydrolipoamide) reversible (EC 2.3.1.12, 2.3.1.168), no gene assigned.
Subsystem: Gluconeogenesis

- D-4'-Phosphopantothenate + ATP + L-Cysteine => N-((R)-4-Phosphopantothenoyl)-L-cysteine + AMP + H+ + Diphosphate in the cytosol. 4'-Phosphopantothenate:L-cysteine ligase (EC 6.3.2.5), encoded by M1_S149_k141_28_131.
Subsystem: CoA Biosynthesis

- Alpha-D-Ribose 5-phosphate + Uracil => H2O + Pseudouridine 5 phosphate in the cytosol. Pseudouridylate synthase, no gene assigned.
Subsystem: Translation

- H2O + UDP-N-acetyl-D-glucosamine <=> N-Acetyl-D-mannosamine + H+ + UDP in the cytosol. UDP-N-acetyl-D-glucosamine 2-epimerase (Hydrolysis) (EC 3.2.1.183, 5.1.3.14, 5.1.3.7), encoded by M1_S149_k141_94_84.
Subsystem: Aminosugar metabolism

- H+ + NADH + UDP-N-acetyl-3-O-(1-carboxyvinyl)-D-glucosamine => NAD+ + UDP-N-acetylmuramate in the cytosol. UAGHD, encoded by M1_S149_k141_75_105.
Subsystem: Amino sugar and nucleotide sugar metabolism